Model Exported from COBRA Toolbox (Chao-NNU/Pan-genome-sacle-metabolic-model-of-Aspergillus): Transport (part 1 of 2)
Organism: Aspergillus fumigatus
418 reactions and 12 genes.
The model file names no subsystems; reactions are grouped by the subsystem or pathway that their identifiers have in BiGG, VMH, KEGG or MetaCyc, so a group may be only a fragment of its pathway.

reaction | equation | compartment | EC | gene rule | PMID
UF00301_CM: sn-glycerol 3-phosphate:ubiquinone oxidoreductase (1.1.5.3) | sn-glycerol 3-phosphate(2-) [cytosol] + ubiquinone-6 [mitochondrion] -> glycerone phosphate [cytosol] + ubiquinol-6 [mitochondrion] | several | 1.1.5.3 | KAH2039032.1 | -
UF00665_CM: (S)-dihydroorotate:quinone oxidoreductase (1.3.5.2) | (S)-dihydroorotate [cytosol] + ubiquinone-6 [mitochondrion] -> orotate [cytosol] + ubiquinol-6 [mitochondrion] | several | 1.3.5.2 | KAH2059234.1 | -
UF03388_TCE: Orotate export | H+ [cytosol] + orotate [cytosol] <-> H+ [extracellular] + orotate [extracellular] | several | - | - | -
UF00799_CM: NADH:ubiquinone oxidoreductase (1.6.5.2|1.6.5.9|1.6.5.11 ) | H+ [cytosol] + NADH(2-) [cytosol] + ubiquinone-6 [mitochondrion] -> NAD(1-) [cytosol] + ubiquinol-6 [mitochondrion] | several | 1.6.5.2, 1.6.5.9, 1.6.5.11 | KAH2035311.1 | -
UF02410_CM: artificial | 0.026 cardiolipin 1 g (monounsaturated) [mitochondrion] + 0.0145 phosphatidate 1 g (monounsaturated) [cytosol] + 0.3946 Phosphocholine 1 g (monounsaturated) [cytosol] + 0.3372 phosphatidylethanolamine 1 g (monounsaturated) [cytosol] + 0.0425 phosphoserine 1 g (monounsaturated) [cytosol] + 0.1853 1-phosphatidyl-1D-myo-inositol 1 gram (monounsaturated) [cytosol] -> phospholipid 1 g [cytosol] | several | - | - | -
UF02549_TCE: ash 1 g export | ash 1 g [extracellular] -> ash 1 g [cytosol] | several | - | - | -
UF02912_TCM: butanoate transport | butyrate [cytosol] <-> butyrate [mitochondrion] | several | - | - | -
UF02936_TMX: L-carnitine/O-acetyl-L-carnitine transport | O-acetyl-L-carnitine [peroxisome] + L-carnitine [mitochondrion] <-> O-acetyl-L-carnitine [mitochondrion] + L-carnitine [peroxisome] | several | - | - | -
UF02936_TCM: L-carnitine/O-acetyl-L-carnitine transport | O-acetyl-L-carnitine [cytosol] + L-carnitine [mitochondrion] <-> O-acetyl-L-carnitine [mitochondrion] + L-carnitine [cytosol] | several | - | - | -
UF02936_TCX: L-carnitine/O-acetyl-L-carnitine transport | O-acetyl-L-carnitine [peroxisome] + L-carnitine [cytosol] <-> O-acetyl-L-carnitine [cytosol] + L-carnitine [peroxisome] | several | - | - | -
UF02956_TCN: hydrogencarbonate transport | hydrogencarbonate [nucleus] <-> hydrogencarbonate [cytosol] | several | - | - | -
UF02976_TCE: decanoate export | decanoate [cytosol] <-> decanoate [extracellular] | several | - | - | -
UF02977_TCX: dodecanoate transport | dodecanoate [cytosol] <-> dodecanoate [peroxisome] | several | - | - | -
UF02986_TCE: (9Z.12Z.15Z)-alpha-linolenoyl-CoA export | (9Z,12Z,15Z)-alpha-linolenate [cytosol] <-> (9Z,12Z,15Z)-alpha-linolenate [extracellular] | several | - | - | -
UF02989_TCR: hexacosanoyl-CoA transport | hexacosanoyl-CoA [cytosol] <-> hexacosanoyl-CoA [endoplasmic reticulum] | several | - | - | -
UF02991_TCR: stearoyl-CoA(4-) transport | stearoyl-CoA(4-) [cytosol] <-> stearoyl-CoA(4-) [endoplasmic reticulum] | several | - | - | -
UF02992_TCR: malonyl-CoA transport | malonyl-CoA(5-) [cytosol] <-> malonyl-CoA(5-) [endoplasmic reticulum] | several | - | - | -
UF02996_TCM: dethiobiotin(1-) transport | dethiobiotin(1-) [cytosol] <-> dethiobiotin(1-) [mitochondrion] | several | - | - | -
UF02998_TCM: 5'-deoxyadenosine transport | 5'-deoxyadenosine [cytosol] <-> 5'-deoxyadenosine [mitochondrion] | several | - | - | -
UF03002_TCE: S-adenosyl-4-methylthio-2-oxobutanoate export | S-adenosyl-4-methylthio-2-oxobutanoate [cytosol] <-> S-adenosyl-4-methylthio-2-oxobutanoate [extracellular] | several | - | - | -
UF03006_TCL: 9xi-episterol transport | 9xi-episterol [lipid particle] <-> 9xi-episterol [cytosol] | several | - | - | -
UF03006_TCR: 9xi-episteroll transport | 9xi-episterol [cytosol] <-> 9xi-episterol [endoplasmic reticulum] | several | - | - | -
UF03006_TCE: 9xi-episterol export | 9xi-episterol [extracellular] <-> 9xi-episterol [cytosol] | several | - | - | -
UF03007_TCL: ergosterol transport | ergosterol [lipid particle] <-> ergosterol [cytosol] | several | - | - | -
UF03007_TCR: ergosterol transport | ergosterol [cytosol] <-> ergosterol [endoplasmic reticulum] | several | - | - | -
UF03007_TCE: Ergosterol export | ergosterol [extracellular] <-> ergosterol [cytosol] | several | - | - | -
UF03008_TCL: Lanosterol transport | lanosterol [lipid particle] <-> lanosterol [cytosol] | several | - | - | -
UF03008_TCR: lanosterol transport | lanosterol [cytosol] <-> lanosterol [endoplasmic reticulum] | several | - | - | -
UF03008_TCE: Lanosterol export | lanosterol [extracellular] <-> lanosterol [cytosol] | several | - | - | -
UF03010_TCL: fecosterol transport | fecosterol [lipid particle] <-> fecosterol [cytosol] | several | - | - | -
UF03010_TCR: fecosterol transport | fecosterol [cytosol] <-> fecosterol [endoplasmic reticulum] | several | - | - | -
UF03010_TCE: fecosterol export | fecosterol [extracellular] <-> fecosterol [cytosol] | several | - | - | -
UF03011_TCL: zymosterol ester transport | zymosterol ester [lipid particle] <-> zymosterol ester [cytosol] | several | - | - | -
UF03011_TCR: zymosterol ester transport | zymosterol ester [cytosol] <-> zymosterol ester [endoplasmic reticulum] | several | - | - | -
UF03012_TCL: ergosterol ester transport | ergosteryl ester [lipid particle] <-> ergosterol ester [cytosol] | several | - | - | -
UF03012_TCR: ergosterol ester transport | ergosterol ester [cytosol] <-> ergosteryl ester [endoplasmic reticulum] | several | - | - | -
UF03013_TCL: episterol ester transport | episterol ester [lipid particle] <-> episterol ester [cytosol] | several | - | - | -
UF03013_TCR: episterol ester transport | episterol ester [cytosol] <-> episterol ester [endoplasmic reticulum] | several | - | - | -
UF03014_TCL: fecosterol ester transport | fecosterol ester [lipid particle] <-> fecosterol ester [cytosol] | several | - | - | -
UF03014_TCR: fecosterol ester transport | fecosterol ester [cytosol] <-> fecosterol ester [endoplasmic reticulum] | several | - | - | -
UF03015_TCL: lanosterol ester transport | lanosteryl ester [lipid particle] <-> lanosterol ester [cytosol] | several | - | - | -
UF03015_TCR: lanosterol ester transport | lanosterol ester [cytosol] <-> lanosteryl ester [endoplasmic reticulum] | several | - | - | -
UF03017_TCE: siroheme export | siroheme(8-) [cytosol] <-> siroheme(8-) [extracellular] | several | - | - | -
UF03019_TCM: ferricytochrome c transport | ferricytochrome c [cytosol] <-> ferricytochrome c [mitochondrion] | several | - | - | -
UF00283_CM: L-lactate dehydrogenase (cytochrome) (1.1.2.3) | 2 ferricytochrome c [mitochondrion] + (S)-lactate [cytosol] -> 2 ferrocytochrome c [mitochondrion] + 2 H+ [cytosol] + pyruvate [cytosol] | several | 1.1.2.3 | KAH2059748.1 or KAH2036704.1 or KAH2015789.1 | -
UF03021_TCM: ferrocytochrome c transport | ferrocytochrome c [cytosol] <-> ferrocytochrome c [mitochondrion] | several | - | - | -
UF03432_TCM: Pyruvate transport | H+ [cytosol] + pyruvate [cytosol] <-> H+ [mitochondrion] + pyruvate [mitochondrion] | several | - | - | -
UF03432_TCX: Pyruvate transport | H+ [cytosol] + pyruvate [cytosol] <-> H+ [peroxisome] + pyruvate [peroxisome] | several | - | - | -
UF03432_TCE: Pyruvate export | H+ [cytosol] + pyruvate [cytosol] <-> H+ [extracellular] + pyruvate [extracellular] | several | - | - | -
UF00284_CM: D-lactate dehydrogenase (cytochrome) (1.1.2.4) | 2 ferricytochrome c [mitochondrion] + (R)-lactate [cytosol] -> 2 ferrocytochrome c [mitochondrion] + 2 H+ [cytosol] + pyruvate [cytosol] | several | 1.1.2.4 | KAH2055229.1 | -
UF03028_TCE: octanoate export | octanoate [cytosol] <-> octanoate [extracellular] | several | - | - | -
UF03030_TCM: dihydrofolate(2-) transport | dihydrofolate(2-) [cytosol] <-> dihydrofolate(2-) [mitochondrion] | several | - | - | -
UF03041_TCE: pseudouridine export | pseudouridine [cytosol] <-> pseudouridine [extracellular] | several | - | - | -
UF03044_TCE: guaiacol export | guaiacol [cytosol] <-> guaiacol [extracellular] | several | - | - | -
UF03060_TCE: putrescine export | putrescine [cytosol] <-> putrescine [extracellular] | several | - | - | -
UF03061_TCL: fatty acid transport | fatty acid [lipid particle] <-> fatty acid [cytosol] | several | - | - | -
UF03061_TCM: Fatty acid transport | fatty acid [cytosol] <-> fatty acid [mitochondrion] | several | - | - | -
UF03062_TCR: acyl-CoA transport | acyl-CoA [cytosol] <-> acyl-CoA [endoplasmic reticulum] | several | - | - | -
UF03071_TCE: ceramide C (C26) export | ceramide D (C26) [cytosol] <-> ceramide D (C26) [extracellular] | several | - | - | -
UF03104_TCE: meso-butane-2.3-diol export | meso-butane-2,3-diol [cytosol] <-> meso-butane-2,3-diol [extracellular] | several | - | - | -
UF03106_TCM: 2-dehydropantoate transport | 2-dehydropantoate [cytosol] <-> 2-dehydropantoate [mitochondrion] | several | - | - | -
UF03114_TCE: 2-Oxobutanoate export | 2-oxobutanoate [cytosol] <-> 2-oxobutanoate [extracellular] | several | - | - | -
UF03114_TCM: 2-Oxobutanoate transport | 2-oxobutanoate [cytosol] <-> 2-oxobutanoate [mitochondrion] | several | - | - | -
UF03115_TCM: 2-oxoadipate(2-) transport | 2-oxoadipate(2-) [mitochondrion] -> 2-oxoadipate(2-) [cytosol] | several | - | - | -
UF03116_TCM: 2-oxoglutarate(2-)/2-oxoadipate(2-) transport | 2-oxoadipate(2-) [mitochondrion] + 2-oxoglutarate [cytosol] <-> 2-oxoadipate(2-) [cytosol] + 2-oxoglutarate [mitochondrion] | several | - | - | -
UF03172_TCM: 2-oxoglutarate(2-)/(S)-malate(2-) transport | 2-oxoglutarate [cytosol] + (S)-malate [mitochondrion] <-> 2-oxoglutarate [mitochondrion] + (S)-malate [cytosol] | several | - | - | -
UF03220_TCM: (S)-malate(2-)/citrate(3-) transport | citrate(3-) [cytosol] + (S)-malate [mitochondrion] <-> citrate(3-) [mitochondrion] + (S)-malate [cytosol] | several | - | - | -
UF03171_TCM: 2-oxoglutarate(2-) transport | 2-oxoglutarate [cytosol] + citrate(3-) [mitochondrion] -> 2-oxoglutarate [mitochondrion] + citrate(3-) [cytosol] | several | - | - | -
UF03222_TCM: citrate/isocitric acid transport | citrate(3-) [cytosol] + isocitric acid [mitochondrion] <-> citrate(3-) [mitochondrion] + isocitric acid [cytosol] | several | - | - | -
UF02970_TCX: isocitric acid transport | isocitric acid [cytosol] <-> isocitric acid [peroxisome] | several | - | - | -
UF03334_TCE: isocitric acid export | H+ [extracellular] + isocitric acid [extracellular] <-> H+ [cytosol] + isocitric acid [cytosol] | several | - | - | -
UF03219_TCE: citrate(3-) export | citrate(3-) [extracellular] + H+ [extracellular] <-> citrate(3-) [cytosol] + H+ [cytosol] | several | - | - | -
UF03242_TCM: (S)-malate(2-) transport | (S)-malate [cytosol] + succinate(2-) [mitochondrion] <-> (S)-malate [mitochondrion] + succinate(2-) [cytosol] | several | - | - | -
UF03466_TCM: succinate(2-) transport (1.3.99.1) | fumarate(2-) [mitochondrion] + succinate(2-) [cytosol] <-> fumarate(2-) [cytosol] + succinate(2-) [mitochondrion] | several | - | - | -
UF03278_TCE: fumarate(2-) export | fumarate(2-) [extracellular] + 2 H+ [extracellular] <-> fumarate(2-) [cytosol] + 2 H+ [cytosol] | several | - | - | -
UF03464_TCE: succinate(2-) export | 2 H+ [extracellular] + succinate(2-) [extracellular] <-> 2 H+ [cytosol] + succinate(2-) [cytosol] | several | - | - | -
UF03354_TCM: (S)-malate(2-) transport_1_1_1_1_1_0_0_0_0_0_1_1_1_1_1_0_0_0_0_0_0_0_0_0_0 | (S)-malate [cytosol] + phosphate [mitochondrion] -> (S)-malate [mitochondrion] + phosphate [cytosol] | several | - | - | -
UF03510_TCE: (S)-malate export | (S)-malate [cytosol] -> (S)-malate [extracellular] | several | - | - | -
UF03129_TCM: 3-Methyl-2-oxobutanoate transport | 3-methyl-2-oxobutanoate [mitochondrion] -> 3-methyl-2-oxobutanoate [cytosol] | several | - | - | -
UF03142_TCM: 4-Hydroxybenzoate transport | 4-hydroxybenzoate [cytosol] <-> 4-hydroxybenzoate [mitochondrion] | several | - | - | -
UF03145_TCM: 4-Methyl-2-oxopentanoate transport | 4-methyl-2-oxopentanoate [cytosol] <-> 4-methyl-2-oxopentanoate [mitochondrion] | several | - | - | -
UF03146_TCE: 5S.8R-DiHODE export | 5S,8R-DiHODE [cytosol] <-> 5S,8R-DiHODE [extracellular] | several | - | - | -
UF03147_TCM: 5-amino-4-oxopentanoate transport | 5-amino-4-oxopentanoate [cytosol] <-> 5-amino-4-oxopentanoate [mitochondrion] | several | - | - | -
UF03158_TCE: N-Acetyl-D-glucosamine export | N-acetyl-D-glucosamine [extracellular] <-> N-acetyl-D-glucosamine [cytosol] | several | - | - | -
UF03170_TCM: S-adenosyl-L-homocysteine zwitterion transport | S-adenosyl-L-homocysteine zwitterion [cytosol] <-> S-adenosyl-L-homocysteine zwitterion [mitochondrion] | several | - | - | -
UF03204_TCE: (R.R)-butane-2.3-diol export | (R,R)-butane-2,3-diol [cytosol] <-> (R,R)-butane-2,3-diol [extracellular] | several | - | - | -
UF03227_TCE: carbon dioxide export | CO2 [extracellular] <-> CO2 [cytosol] | several | - | - | -
UF03227_TCM: carbon dioxide transport | CO2 [cytosol] <-> CO2 [mitochondrion] | several | - | - | -
UF03227_TCN: carbon dioxide transport | CO2 [nucleus] <-> CO2 [cytosol] | several | - | - | -
UF03227_TCR: carbon dioxide transport | CO2 [cytosol] <-> CO2 [endoplasmic reticulum] | several | - | - | -
UF03227_TCX: carbon dioxide transport | CO2 [cytosol] <-> CO2 [peroxisome] | several | - | - | -
UF03228_TCR: coenzyme A(4-) transport | coenzyme A(4-) [cytosol] <-> coenzyme A(4-) [endoplasmic reticulum] | several | - | - | -
UF03228_TCX: coenzyme A(4-) transport | coenzyme A(4-) [cytosol] <-> coenzyme A(4-) [peroxisome] | several | - | - | -
UF03232_TCM: CMP(2-) transport | CMP(2-) [mitochondrion] + CTP(4-) [cytosol] + 2 H+ [cytosol] -> CMP(2-) [cytosol] + CTP(4-) [mitochondrion] + 2 H+ [mitochondrion] | several | - | - | -
UF03223_TCE: CMP(2-) export_1_1_1_1_0_1_1_1_1_0_1_1_1_1_0_1_1_1_1_0_1_1_1_1_0 | CMP(2-) [extracellular] + H+ [extracellular] <-> CMP(2-) [cytosol] + H+ [cytosol] | several | - | - | -
UF03254_TCE: ent-Kaurene export | ent-kaurene [cytosol] <-> ent-kaurene [extracellular] | several | - | - | -
UF03262_TCE: ethylene glycol export | ethylene glycol [extracellular] <-> ethylene glycol [cytosol] | several | - | - | -
UF03263_TCE: Ethanol export | ethanol [cytosol] <-> ethanol [extracellular] | several | - | - | -
UF03267_TCE: iron(2+) export | iron(2+) [extracellular] + 2 H+ [extracellular] <-> iron(2+) [cytosol] + 2 H+ [cytosol] | several | - | - | -
UF03268_TCM: iron(2+) transport | iron(2+) [cytosol] <-> iron(2+) [mitochondrion] | several | - | - | -
UF03271_TCM: Formate transport | formate [mitochondrion] <-> formate [cytosol] | several | - | - | -
UF03271_TCR: Formate transport | formate [cytosol] <-> formate [endoplasmic reticulum] | several | - | - | -
UF03271_TCE: Formate export | formate [extracellular] <-> formate [cytosol] | several | - | - | -
UF03273_TCM: 2-trans.6-trans-farnesyl diphosphate(3-) transport | 2-trans,6-trans-farnesyl diphosphate(3-) [cytosol] <-> 2-trans,6-trans-farnesyl diphosphate(3-) [mitochondrion] | several | - | - | -
UF03273_TCR: 2-trans.6-trans-farnesyl diphosphate(3-) transport | 2-trans,6-trans-farnesyl diphosphate(3-) [cytosol] <-> 2-trans,6-trans-farnesyl diphosphate(3-) [endoplasmic reticulum] | several | - | - | -
UF03275_TCE: D-Fructose export | D-fructose [extracellular] <-> D-fructose [cytosol] | several | - | - | -
UF03276_TCE: D-Fructose export | D-fructose [extracellular] + H+ [extracellular] <-> D-fructose [cytosol] + H+ [cytosol] | several | - | - | -
UF03286_TCE: Glycolaldehyde export | glycolaldehyde [extracellular] <-> glycolaldehyde [cytosol] | several | - | - | -
UF03288_TCE: D-glucose export | alpha-D-glucose [extracellular] <-> alpha-D-glucose [cytosol] | several | - | - | -
UF03289_TCE: D-glucopyranuronate export | D-glucopyranuronate [extracellular] <-> D-glucopyranuronate [cytosol] | several | - | - | -
UF03295_TCM: Glyoxylate transport | glyoxylate [cytosol] <-> glyoxylate [mitochondrion] | several | - | - | -
UF03295_TCX: Glyoxylate transport | glyoxylate [cytosol] <-> glyoxylate [peroxisome] | several | - | - | -
UF03297_TCM: sn-glycerol 3-phosphate(2-) transport | sn-glycerol 3-phosphate(2-) [cytosol] -> sn-glycerol 3-phosphate(2-) [mitochondrion] | several | - | - | -
UF03309_TCE: Reduced glutathione export | reduced glutathione [extracellular] <-> reduced glutathione [cytosol] | several | - | - | -
UF03053_TCM: glutathione transport | oxidized glutathione [cytosol] + 2 reduced glutathione [mitochondrion] <-> oxidized glutathione [mitochondrion] + 2 reduced glutathione [cytosol] | several | - | - | -
UF03314_TCE: water export | H2O [extracellular] <-> H2O [cytosol] | several | - | - | -
UF03314_TCL: water transport | H2O [lipid particle] <-> H2O [cytosol] | several | - | - | -
UF03314_TCM: water transport | H2O [cytosol] <-> H2O [mitochondrion] | several | - | - | -
UF03314_TCN: water transport | H2O [nucleus] <-> H2O [cytosol] | several | - | - | -
UF03314_TCR: water transport | H2O [cytosol] <-> H2O [endoplasmic reticulum] | several | - | - | -
UF03314_TCX: water transport | H2O [peroxisome] <-> H2O [cytosol] | several | - | - | -
UF03315_TCM: Hydrogen sulfide transport | hydrogen sulfide [cytosol] <-> hydrogen sulfide [mitochondrion] | several | - | - | -
UF03316_TCM: (2R)-homocitrate(3-) transport | (2R)-homocitrate(3-) [cytosol] -> (2R)-homocitrate(3-) [mitochondrion] | several | - | - | -
UF03317_TCE: hexanoate export | H+ [cytosol] + hexanoate [cytosol] <-> H+ [extracellular] + hexanoate [extracellular] | several | - | - | -
UF03324_TCE: (4-Hydroxyphenyl)acetate export | (4-hydroxyphenyl)acetate [cytosol] + H+ [cytosol] <-> (4-hydroxyphenyl)acetate [extracellular] + H+ [extracellular] | several | - | - | -
UF03339_TCM: L-isoleucine zwitterion transport | L-isoleucine zwitterion [mitochondrion] <-> L-isoleucine zwitterion [cytosol] | several | - | - | -
UF03338_TCE: L-isoleucine zwitterion export_0_0_0_0_0_0_0_0_0_0_0_0_0_0_0_1_1_1_1_1_0_0_0_0_0 | H+ [extracellular] + L-isoleucine zwitterion [extracellular] <-> H+ [cytosol] + L-isoleucine zwitterion [cytosol] | several | - | - | -
UF03342_TCE: 3-(indol-3-yl)pyruvate export | 3-(indol-3-yl)pyruvate [extracellular] <-> 3-(indol-3-yl)pyruvate [cytosol] | several | - | - | -
UF03343_TCE: Inosine export | H+ [extracellular] + inosine [extracellular] <-> H+ [cytosol] + inosine [cytosol] | several | - | - | -
UF03345_TCM: isopentenyl diphosphate(3-) transport | isopentenyl diphosphate [cytosol] <-> isopentenyl diphosphate [mitochondrion] | several | - | - | -
UF03359_TCE: D-Mannose export | D-mannose [extracellular] <-> D-mannose [cytosol] | several | - | - | -
UF03360_TCE: D-Mannose export | H+ [extracellular] + D-mannose [extracellular] <-> H+ [cytosol] + D-mannose [cytosol] | several | - | - | -
UF03363_TCE: Methanol export | methanol [extracellular] <-> methanol [cytosol] | several | - | - | -
UF03376_TCE: Ammonium export | ammonium [extracellular] <-> ammonium [cytosol] | several | - | - | -
UF03376_TCM: Ammonium transport | ammonium [cytosol] <-> ammonium [mitochondrion] | several | - | - | -
UF03382_TCE: dioxygen export | dioxygen [extracellular] <-> dioxygen [cytosol] | several | - | - | -
UF03382_TCM: dioxygen transport | dioxygen [cytosol] <-> dioxygen [mitochondrion] | several | - | - | -
UF03382_TCR: dioxygen transport | dioxygen [cytosol] <-> dioxygen [endoplasmic reticulum] | several | - | - | -
UF00426_CR: methylsterol monooxygenase (1.14.18.9) | 4alpha-hydroxymethyl-5alpha-cholesta-8,24-dien-3beta-ol [endoplasmic reticulum] + 2 ferrocytochrome b5 [cytosol] + 2 H+ [endoplasmic reticulum] + dioxygen [endoplasmic reticulum] -> 4alpha-formyl-5alpha-cholesta-8,24-dien-3beta-ol [endoplasmic reticulum] + 2 ferricytochrome b5 [cytosol] + 2 H2O [endoplasmic reticulum] | several | 1.14.18.9 | KAH2018375.1 | -
UF00430_CR: methylsterol monooxygenase (1.14.18.9) | 4alpha-formyl-5alpha-cholesta-8,24-dien-3beta-ol [endoplasmic reticulum] + 2 ferrocytochrome b5 [cytosol] + H+ [endoplasmic reticulum] + dioxygen [endoplasmic reticulum] -> 2 ferricytochrome b5 [cytosol] + H2O [endoplasmic reticulum] + 4alpha-carboxy-5alpha-cholesta-8,24-dien-3beta-ol [endoplasmic reticulum] | several | 1.14.18.9 | KAH2018375.1 | -
UF00427_CR: methylsterol monooxygenase (1.14.18.9) | 4alpha-methylzymosterol [endoplasmic reticulum] + 2 ferrocytochrome b5 [cytosol] + 2 H+ [endoplasmic reticulum] + dioxygen [endoplasmic reticulum] -> 4alpha-hydroxymethyl-5alpha-cholesta-8,24-dien-3beta-ol [endoplasmic reticulum] + 2 ferricytochrome b5 [cytosol] + H2O [endoplasmic reticulum] | several | 1.14.18.9 | KAH2018375.1 | -
UF00428_CR: methylsterol monooxygenase (1.14.18.9) | 14-demethyllanosterol [endoplasmic reticulum] + 2 ferrocytochrome b5 [cytosol] + 2 H+ [endoplasmic reticulum] + dioxygen [endoplasmic reticulum] -> 4alpha-hydroxymethyl-4beta-methyl-5alpha-cholesta-8,24-dien-3beta-ol [endoplasmic reticulum] + 2 ferricytochrome b5 [cytosol] + H2O [endoplasmic reticulum] | several | 1.14.18.9 | KAH2018375.1 | -
UF00431_CR: methylsterol monooxygenase (1.14.18.9) | 4alpha-hydroxymethyl-4beta-methyl-5alpha-cholesta-8,24-dien-3beta-ol [endoplasmic reticulum] + 2 ferrocytochrome b5 [cytosol] + 2 H+ [endoplasmic reticulum] + dioxygen [endoplasmic reticulum] -> 4alpha-formyl-4beta-methyl-5alpha-cholesta-8,24-dien-3beta-ol [endoplasmic reticulum] + 2 ferricytochrome b5 [cytosol] + 2 H2O [endoplasmic reticulum] | several | 1.14.18.9 | KAH2018375.1 | -
UF00429_CR: methylsterol monooxygenase (1.14.18.9) | 4alpha-formyl-4beta-methyl-5alpha-cholesta-8,24-dien-3beta-ol [endoplasmic reticulum] + 2 ferrocytochrome b5 [cytosol] + H+ [endoplasmic reticulum] + dioxygen [endoplasmic reticulum] -> 4beta-methylzymosterol-4alpha-carboxylate [endoplasmic reticulum] + 2 ferricytochrome b5 [cytosol] + H2O [endoplasmic reticulum] | several | 1.14.18.9 | KAH2018375.1 | -
UF03382_TCX: dioxygen transport | dioxygen [cytosol] <-> dioxygen [peroxisome] | several | - | - | -
UF03384_TCM: oxaloacetate(2-) transport | H+ [cytosol] + oxaloacetate(2-) [cytosol] <-> H+ [mitochondrion] + oxaloacetate(2-) [mitochondrion] | several | - | - | -
UF03387_TCM: L-ornithinium(1+) transport | H+ [cytosol] + L-ornithinium(1+) [mitochondrion] <-> H+ [mitochondrion] + L-ornithinium(1+) [cytosol] | several | - | - | -
UF03387_TCE: L-ornithinium(1+) export | H+ [extracellular] + L-ornithinium(1+) [extracellular] <-> H+ [cytosol] + L-ornithinium(1+) [cytosol] | several | - | - | -
UF03393_TCM: D-pantetheine 4'-phosphate(2-) transport | D-pantetheine 4'-phosphate(2-) [cytosol] <-> D-pantetheine 4'-phosphate(2-) [mitochondrion] | several | - | - | -
UF03396_TCM: phosphatidate(2-) transport | phosphatidate [cytosol] <-> phosphatidate [mitochondrion] | several | - | - | -
UF03401_TCE: tetrahydropteroyltri-L-glutamate(4-) transport | tetrahydropteroyltri-L-glutamate(4-) [cytosol] <-> tetrahydropteroyltri-L-glutamate(4-) [extracellular] | several | - | - | -
UF03407_TCM: phosphatidylethanolamine zwitterion transport | phosphatidylethanolamine zwitterion [cytosol] <-> phosphatidylethanolamine zwitterion [mitochondrion] | several | - | - | -
UF03416_TCE: hydrogenphosphate export | H+ [extracellular] + phosphate [extracellular] <-> H+ [cytosol] + phosphate [cytosol] | several | - | - | -
UF03416_TCM: hydrogenphosphate transport | H+ [cytosol] + phosphate [cytosol] <-> H+ [mitochondrion] + phosphate [mitochondrion] | several | - | - | -
UF03416_TCR: hydrogenphosphate transport | H+ [cytosol] + phosphate [cytosol] <-> H+ [endoplasmic reticulum] + phosphate [endoplasmic reticulum] | several | - | - | -
UF03419_TCE: propionate export | H+ [extracellular] + propionate [cytosol] <-> H+ [cytosol] + propionate [extracellular] | several | - | - | -
UF03420_TCE: propionate export | propionate [cytosol] <-> propionate [extracellular] | several | - | - | -
UF03419_TCM: propionate transport | H+ [cytosol] + propionate [cytosol] <-> H+ [mitochondrion] + propionate [mitochondrion] | several | - | - | -
UF03420_TCM: propionate transport | propionate [cytosol] <-> propionate [mitochondrion] | several | - | - | -
UF03422_TCM: protoporphyrinogen(2-) transport | protoporphyrinogen(2-) [cytosol] <-> protoporphyrinogen(2-) [mitochondrion] | several | - | - | -
UF03425_TCM: 3-sn-phosphatidyl-L-serine(1-) transport | H+ [cytosol] + 3-sn-phosphatidyl-L-serine(1-) [cytosol] <-> H+ [mitochondrion] + 3-sn-phosphatidyl-L-serine(1-) [mitochondrion] | several | - | - | -
UF03436_TCE: D-ribitol export | D-ribitol [extracellular] <-> D-ribitol [cytosol] | several | - | - | -
UF03437_TCE: D-ribitol export | H+ [extracellular] + D-ribitol [extracellular] <-> H+ [cytosol] + D-ribitol [cytosol] | several | - | - | -
UF03439_TCR: NADP(3-) transport | NADP(3-) [cytosol] <-> NADP(3-) [endoplasmic reticulum] | several | - | - | -
UF03441_TCR: NADPH(4-) transport | NADPH(4-) [cytosol] <-> NADPH(4-) [endoplasmic reticulum] | several | - | - | -
UF03451_TCE: D-sorbitol export | D-sorbitol [extracellular] <-> D-sorbitol [cytosol] | several | - | - | -
UF03452_TCE: D-sorbitol export | H+ [extracellular] + D-sorbitol [extracellular] <-> H+ [cytosol] + D-sorbitol [cytosol] | several | - | - | -
UF03456_TCE: Sulfate export | sulfate [extracellular] <-> sulfate [cytosol] | several | - | - | -
UF03462_TCE: L-sorbopyranose export | L-sorbopyranose [extracellular] <-> L-sorbopyranose [cytosol] | several | - | - | -
UF03463_TCE: L-sorbopyranose export | H+ [extracellular] + L-sorbopyranose [extracellular] <-> H+ [cytosol] + L-sorbopyranose [cytosol] | several | - | - | -
UF03474_TCE: hydrogen export | H+ [cytosol] <-> H+ [extracellular] | several | - | - | -
UF03474_TCN: hydrogen transport | H+ [nucleus] <-> H+ [cytosol] | several | - | - | -
UF03474_TCR: hydrogen transport | H+ [cytosol] <-> H+ [endoplasmic reticulum] | several | - | - | -
UF03474_TCX: hydrogen transport | H+ [cytosol] <-> H+ [peroxisome] | several | - | - | -
UF03475_TCM: (6S)-5.6.7.8-tetrahydrofolate(2-) transport | (6S)-5,6,7,8-tetrahydrofolate [cytosol] <-> (6S)-5,6,7,8-tetrahydrofolate [mitochondrion] | several | - | - | -
UF03483_TCE: alpha.alpha-trehalose export | H+ [extracellular] + alpha,alpha-trehalose [extracellular] <-> H+ [cytosol] + alpha,alpha-trehalose [cytosol] | several | - | - | -
UF03484_TCE: alpha.alpha-trehalose export | alpha,alpha-trehalose [extracellular] <-> alpha,alpha-trehalose [cytosol] | several | - | - | -
UF03494_TCM: UTP(4-) transport | 2 H+ [cytosol] + UMP(2-) [mitochondrion] + UTP(4-) [cytosol] <-> 2 H+ [mitochondrion] + UMP(2-) [cytosol] + UTP(4-) [mitochondrion] | several | - | - | -
UF03489_TCE: UMP(2-) export | H+ [extracellular] + UMP(2-) [extracellular] <-> H+ [cytosol] + UMP(2-) [cytosol] | several | - | - | -
UF03502_TCE: Xanthosine export | H+ [extracellular] + xanthosine [extracellular] <-> H+ [cytosol] + xanthosine [cytosol] | several | - | - | -
UF03507_TCL: zymosterol transport | zymosterol [lipid particle] <-> zymosterol [cytosol] | several | - | - | -
UF03507_TCR: zymosterol transport | zymosterol [endoplasmic reticulum] <-> zymosterol [cytosol] | several | - | - | -
UF03507_TCE: zymosterol export | zymosterol [extracellular] <-> zymosterol [cytosol] | several | - | - | -
UF03508_TCE: 2-Deoxy-D-ribose 5-phosphate export | 2-deoxy-D-ribose 5-phosphate [cytosol] -> 2-deoxy-D-ribose 5-phosphate [extracellular] | several | - | - | -
UF03516_TCE: 2-dehydro-D-gluconate export | 2-dehydro-D-gluconate [cytosol] -> 2-dehydro-D-gluconate [extracellular] | several | - | - | -
UF03526_TCX: diphosphate(3-) transport | diphosphate(3-) [peroxisome] <-> diphosphate(3-) [cytosol] | several | - | - | -
UF03526_TCE: diphosphate(3-) export | diphosphate(3-) [cytosol] -> diphosphate(3-) [extracellular] | several | - | - | -
UF03528_TCE: hexadecanal export | hexadecanal [cytosol] -> hexadecanal [extracellular] | several | - | - | -
UF03531_TCR: 14-demethyllanosterol transport | 14-demethyllanosterol [endoplasmic reticulum] <-> 14-demethyllanosterol [cytosol] | several | - | - | -
UF03531_TCE: 14-demethyllanosterol export | 14-demethyllanosterol [cytosol] -> 14-demethyllanosterol [extracellular] | several | - | - | -
UF03533_TCM: N-acetyl-L-glutamate(2-) transport | N-acetyl-L-glutamate(2-) [mitochondrion] -> N-acetyl-L-glutamate(2-) [cytosol] | several | - | - | -
UF03533_TCE: N-acetyl-L-glutamate(2-) export | N-acetyl-L-glutamate(2-) [cytosol] -> N-acetyl-L-glutamate(2-) [extracellular] | several | - | - | -
UF03567_TCL: cholesterol ester transport | cholesterol ester [lipid particle] <-> cholesterol ester [cytosol] | several | - | - | -
UF03214_TCE: Cholesterol ester export | cholesterol ester [cytosol] <-> cholesterol ester [extracellular] | several | - | - | -
UF03568_TCL: cholesterol transport | cholesterol [lipid particle] <-> cholesterol [cytosol] | several | - | - | -
UF03215_TCE: Cholesterol export | cholesterol [cytosol] <-> cholesterol [extracellular] | several | - | - | -
UF01162_CM: deoxyhypusine synthase, cytosolic/mitochondrial | H2O [cytosol] + ubiquinone-6 [mitochondrion] + spermidine(3+) [cytosol] -> trimethylenediaminium(2+) [cytosol] + 4-ammoniobutanal [cytosol] + ubiquinol-6 [mitochondrion] | several | 2.5.1.46 | KAH2037951.1 | -
UF03136_TCE: 4-ammoniobutanal export | 4-ammoniobutanal [cytosol] <-> 4-ammoniobutanal [extracellular] | several | - | - | -
UF02918_TCX: hexanoate transport | hexanoate [cytosol] <-> hexanoate [peroxisome] | several | - | - | -
UF02933_TCM: (3Z)-octenoate transport | (3Z)-octenoate [cytosol] <-> (3Z)-octenoate [mitochondrion] | several | - | - | -
UF02933_TCX: (3Z)-octenoate transport | (3Z)-octenoate [cytosol] <-> (3Z)-octenoate [peroxisome] | several | - | - | -
UF02972_TCE: (9Z)-hexadecenoate export | (9Z)-hexadecenoate [cytosol] <-> (9Z)-hexadecenoate [extracellular] | several | - | - | -
UF02973_TCE: (9Z)-octadecenoate export | (9Z)-oleate [cytosol] <-> (9Z)-oleate [extracellular] | several | - | - | -
UF02974_TCE: behenate export | behenate [cytosol] <-> behenate [extracellular] | several | - | - | -
UF02975_TCE: arachidate export | arachidate [cytosol] <-> arachidate [extracellular] | several | - | - | -
UF02977_TCE: dodecanoate export | dodecanoate [cytosol] <-> dodecanoate [extracellular] | several | - | - | -
UF02978_TCE: hexadecanoate export | palmitate [cytosol] <-> palmitate [extracellular] | several | - | - | -
UF02979_TCE: myristoleate export | (9Z)-myristoleate [cytosol] <-> (9Z)-myristoleate [extracellular] | several | - | - | -